One subsystem of GFM_TBhypometabat3838_SEED_model (celawson87/reverseEcology), a genome-scale metabolic model of an organism or community that the file does not name: 6 reactions and 5 genes.
The model file names no subsystems; reactions are grouped by the subsystem or pathway that their identifiers have in BiGG, VMH, KEGG or MetaCyc, so a group may be only a fragment of its pathway.

1. (1S,2R)-1-C-(indol-3-yl)glycerol 3-phosphate, EC 4.2.1.20
   Indoleglycerol phosphate <-> Glyceraldehyde3-phosphate + indol  (cytosol_0)
   Genes: kb|g.250090.CDS.342 and kb|g.250090.CDS.343

2. L-Serine hydro-lyase (adding indoleglycerol-phosphate), EC 4.2.1.20
   indol + L-Serine -> L-Tryptophan + H2O  (cytosol_0)
   Genes: kb|g.250090.CDS.342 and kb|g.250090.CDS.343

3. Prephenate hydro-lyase (decarboxylating), EC 4.2.1.91
   Prephenate + H+ -> H2O + CO2 + Phenylpyruvate  (cytosol_0)
   Genes: kb|g.250090.CDS.381

4. Chorismate pyruvate-lyase (amino-accepting), EC 4.1.3.27
   NH3 + Chorismate -> H+ + Pyruvate + H2O + Anthranilate  (cytosol_0)
   Genes: kb|g.250090.CDS.384 and unknown gene

5. Phosphoenolpyruvate:3-phosphoshikimate, EC 2.5.1.19
   3-phosphoshikimate + Phosphoenolpyruvate <-> 5-O--1-Carboxyvinyl-3-phosphoshikimate + H+ + Phosphate  (cytosol_0)
   Genes: kb|g.250090.CDS.130

6. Chorismate pyruvate-lyase (amino-accepting), EC 4.1.3.27
   L-Glutamine + Chorismate -> H+ + Pyruvate + L-Glutamate + Anthranilate  (cytosol_0)
   Genes: kb|g.250090.CDS.384 and unknown gene

Genes: kb|g.250090.CDS.342, kb|g.250090.CDS.343, kb|g.250090.CDS.381, kb|g.250090.CDS.384, kb|g.250090.CDS.130

Subsystem: Phenylalanine, tyrosine and tryptophan biosynthesis